A KEGG organism pathway
Organism: Streptococcus thermophilus ND03 (Prokaryotes > Bacteria > Bacilli > Streptococcus)
Genes are placed on KEGG's reference pathway by orthology. The organism may not use every step.

## Reactions
* Propanoyl phosphate <=> Propanoyl-CoA. Propanoyl-CoA + Orthophosphate <=> Propanoyl phosphate + CoA (R00921, EC 2.3.1.8). Catalysed by phosphate acetyltransferase: STND_1388.
* 2-Oxobutanoate <=> Propanoyl-CoA. 2-Oxobutanoate + CoA <=> Propanoyl-CoA + Formate (R06987, EC 2.3.1.54). Catalysed by formate C-acetyltransferase: STND_1594.
* Enzyme N6-(dihydrolipoyl)lysine => Enzyme N6-(lipoyl)lysine. Enzyme N6-(dihydrolipoyl)lysine + NAD+ <=> Enzyme N6-(lipoyl)lysine + NADH + H+ (R07618, EC 1.8.1.4). Catalysed by dihydrolipoyl dehydrogenase: STND_0985.
* Propanoate <=> Propanoyl phosphate. ATP + Propanoate <=> ADP + Propanoyl phosphate (R01353, EC 2.7.2.1). Catalysed by acetate kinase: STND_1796.
* Acetyl-CoA => Malonyl-CoA. ATP + Acetyl-CoA + HCO3- <=> ADP + Orthophosphate + Malonyl-CoA (R00742, EC 6.4.1.2). Catalysed by acetyl-CoA carboxylase, biotin carboxylase subunit: STND_0382; acetyl-CoA carboxylase carboxyl transferase subunit alpha: STND_0384; acetyl-CoA carboxylase carboxyl transferase subunit beta: STND_0383; acetyl-CoA carboxylase biotin carboxyl carrier protein: STND_0380.
* 2-Hydroxybutanoic acid <=> 2-Oxobutanoate. 2-Hydroxybutanoic acid + NAD+ <=> 2-Oxobutanoate + NADH + H+ (R01000, EC 1.1.1.27). Catalysed by L-lactate dehydrogenase: STND_1230, STND_0644.

The pathway described above: Propanoate metabolism - Streptococcus thermophilus ND03
KEGG pathway stn00640
Class: Metabolism > Carbohydrate metabolism
